blankName (saracardoso/Metabolic_Models): Transport reactions (part 9 of 21)
Organism: Homo sapiens
4034 reactions and 586 genes.

1317. MAR05697
   Na+ [extracellular] + tryptophan [cytosol] + tyrosine [extracellular] -> Na+ [cytosol] + tryptophan [extracellular] + tyrosine [cytosol]
   Genes: SLC7A6
   Evidence: PMID 14770309, 14770310 Closed in the default model.

1318. MAR05673
   Na+ [extracellular] + tryptophan [extracellular] + valine [cytosol] -> Na+ [cytosol] + tryptophan [cytosol] + valine [extracellular]
   Genes: SLC7A6 or SLC7A5
   Evidence: PMID 14770309, 14770310 Closed in the default model.

1319. MAR05772
   Na+ [extracellular] + tryptophan [cytosol] + valine [extracellular] -> Na+ [cytosol] + tryptophan [extracellular] + valine [cytosol]
   Genes: SLC7A6
   Evidence: PMID 14770309, 14770310 Closed in the default model.

1320. Transport of L-Tryptophan by Atb0 Transporter
   chloride [extracellular] + 2 Na+ [extracellular] + tryptophan [extracellular] -> chloride [cytosol] + 2 Na+ [cytosol] + tryptophan [cytosol]
   Genes: SLC6A14
   Evidence: PMID 18195088 Closed in the default model.

1321. Transport of 3-Hydroxy-L-Kynurenine
   tryptophan [cytosol] + 3-hydroxy-L-kynurenine [extracellular] <-> 3-hydroxy-L-kynurenine [cytosol] + tryptophan [extracellular]
   Genes: SLC7A5

1322. Tyrptophan Transport by B0At3
   chloride [extracellular] + Na+ [extracellular] + tryptophan [extracellular] -> chloride [cytosol] + Na+ [cytosol] + tryptophan [cytosol]
   Genes: CLTRN and SLC6A18 Closed in the default model.

1323. MAR05546
   tyrosine [cytosol] + valine [extracellular] <-> tyrosine [extracellular] + valine [cytosol]
   Genes: SLC7A5
   Evidence: PMID 14770309, 14770310

1324. MAR05318
   Na+ [extracellular] + tyrosine [extracellular] -> Na+ [cytosol] + tyrosine [cytosol]
   Genes: SLC6A19 or SLC6A14 Closed in the default model.

1325. MAR05074
   tyrosine [cytosol] -> tyrosine [extracellular]
   Genes: (SLC7A8 and SLC3A2) or SLC7A2 or SLC7A5 or SLC16A10 or SLC36A1 or SLC7A1 or SLC43A1 or SLC7A7 or SLC7A3 or SLC43A2
   Evidence: PMID 12930836, 16288981, 911815, 10049700, 10574970, 11389679, 11557028, 11564694, 12824232, 14574404 Closed in the default model.

1326. MAR05703
   Na+ [extracellular] + tyrosine [extracellular] + valine [cytosol] -> Na+ [cytosol] + tyrosine [cytosol] + valine [extracellular]
   Genes: SLC7A6
   Evidence: PMID 14770309, 14770310 Closed in the default model.

1327. MAR05774
   Na+ [extracellular] + tyrosine [cytosol] + valine [extracellular] -> Na+ [cytosol] + tyrosine [extracellular] + valine [cytosol]
   Genes: SLC7A6
   Evidence: PMID 14770309, 14770310 Closed in the default model.

1328. Transport of L-Tyrosine by Atb0 Transporter
   chloride [extracellular] + 2 Na+ [extracellular] + tyrosine [extracellular] -> chloride [cytosol] + 2 Na+ [cytosol] + tyrosine [cytosol]
   Genes: SLC6A14
   Evidence: PMID 18195088 Closed in the default model.

1329. MAR05099
   tyrosine [cytosol] + H+ [inner mitochondria] -> H+ [mitochondria] + tyrosine [mitochondria]
   Evidence: PMID 12930836, 16288981, 911815, 10049700, 10574970, 11389679, 11557028, 11564694, 12824232, 14574404 Closed in the default model.

1330. Vesicular Transport
   tyrosine [cytosol] -> tyrosine [mitochondria]
   Evidence: PMID 10049700, 10574970, 11389679, 11557028, 11564694, 12824232, 12930836, 14574404, 16288981, 911815 Closed in the default model.

1331. Tyrosine Transport by B0At3
   chloride [extracellular] + Na+ [extracellular] + tyrosine [extracellular] -> chloride [cytosol] + Na+ [cytosol] + tyrosine [cytosol]
   Genes: CLTRN and SLC6A18 Closed in the default model.

1332. MAR05794
   Na+ [extracellular] + threonine [extracellular] + valine [cytosol] -> Na+ [cytosol] + threonine [cytosol] + valine [extracellular]
   Genes: SLC7A6
   Evidence: PMID 14770309, 14770310 Closed in the default model.

1333. MAR05779
   Na+ [extracellular] + threonine [cytosol] + valine [extracellular] -> Na+ [cytosol] + threonine [extracellular] + valine [cytosol]
   Genes: SLC7A6
   Evidence: PMID 14770309, 14770310 Closed in the default model.

1334. Transport of L-Threonine by Atb0 Transporter
   chloride [extracellular] + 2 Na+ [extracellular] + threonine [extracellular] -> chloride [cytosol] + 2 Na+ [cytosol] + threonine [cytosol]
   Genes: SLC6A14
   Evidence: PMID 18195088 Closed in the default model.

1335. MAR05952
   ornithine [extracellular] + threonine [cytosol] -> ornithine [cytosol] + threonine [extracellular]
   Genes: SLC7A9 and SLC7A6 and SLC3A1
   Evidence: PMID 14770309, 14770310 Closed in the default model.

1336. MAR05117
   threonine [cytosol] -> threonine [mitochondria]
   Evidence: PMID 911815, 12930836, 16288981 Closed in the default model.

1337. MAR05118
   valine [cytosol] + H+ [inner mitochondria] -> H+ [mitochondria] + valine [mitochondria] Closed in the default model.

1338. Valine Reversible Mitochondrial Transport
   valine [cytosol] -> valine [mitochondria]
   Evidence: PMID 11004451 Closed in the default model.

1339. MAR09598
   chloride [extracellular] + 2 Na+ [extracellular] + valine [extracellular] -> chloride [cytosol] + 2 Na+ [cytosol] + valine [cytosol]
   Genes: SLC6A9 or SLC6A14 Closed in the default model.

1340. Valine Transport by B0At3
   chloride [extracellular] + Na+ [extracellular] + valine [extracellular] -> chloride [cytosol] + Na+ [cytosol] + valine [cytosol]
   Genes: CLTRN and SLC6A18 Closed in the default model.

1341. MAR04963
   glutamate [mitochondria] + proline [cytosol] -> glutamate [cytosol] + proline [mitochondria]
   Evidence: PMID 11004451, 8898903 Closed in the default model.

1342. MAR04931
   cystine [extracellular] + glutamate [cytosol] -> cystine [cytosol] + glutamate [extracellular]
   Genes: SLC7A11 and SLC3A2
   Evidence: PMID 14770309, 14770310

1343. MAR04932
   glutamate [extracellular] + H+ [extracellular] + K+ [cytosol] + 3 Na+ [extracellular] -> glutamate [cytosol] + H+ [cytosol] + K+ [extracellular] + 3 Na+ [cytosol]
   Genes: SLC1A3 or SLC1A6 or SLC1A1 or SLC1A2 or SLC1A7
   Evidence: PMID 14530974 Closed in the default model.

1344. MAR05332
   ATP [cytosol] + glutamate [cytosol] + H2O [cytosol] -> ADP [cytosol] + glutamate [extracellular] + H+ [cytosol] + Pi [cytosol]
   Genes: SLC17A6 or SLC17A7 or SLC17A8 Closed in the default model.

1345. MAR05330
   glutamate [extracellular] + Na+ [extracellular] -> glutamate [cytosol] + Na+ [cytosol]
   Genes: SLC1A3 or SLC1A6 or SLC1A1 or SLC1A2 or SLC1A7 or SLC6A19 or SLC25A20
   Evidence: PMID 10823827 Closed in the default model.

1346. MAR03825
   aspartate [mitochondria] + glutamate [cytosol] + H+ [inner mitochondria] -> aspartate [cytosol] + glutamate [mitochondria] + H+ [mitochondria]
   Genes: SLC25A13 or SLC25A12
   Evidence: PMID 14598172, 18406340 Closed in the default model.

1347. MAR09737
   aspartate [cytosol] -> aspartate [extracellular] Closed in the default model.

1348. MAR05328
   aspartate [extracellular] + Na+ [extracellular] -> aspartate [cytosol] + Na+ [cytosol]
   Genes: SLC1A3 or SLC1A6 or SLC1A1 or SLC1A2 or SLC25A20
   Evidence: PMID 10823827 Closed in the default model.

1349. MAR05447
   aspartate [extracellular] + H+ [extracellular] + K+ [cytosol] + 3 Na+ [extracellular] -> aspartate [cytosol] + H+ [cytosol] + K+ [extracellular] + 3 Na+ [cytosol]
   Genes: SLC1A3 or SLC1A6 or SLC1A1 or SLC1A2 or SLC1A7
   Evidence: PMID 14530974 Closed in the default model.

1350. Aspartate Intake by System Asct-1 Transporter
   aspartate [extracellular] + Na+ [extracellular] + proline [cytosol] -> aspartate [cytosol] + Na+ [cytosol] + proline [extracellular]
   Genes: SLC1A4
   Evidence: PMID 14502423, 11824937

1351. MAR06373
   H+ [extracellular] + proline [extracellular] -> H+ [cytosol] + proline [cytosol]
   Genes: SLC36A1 or SLC36A4 or SLC36A3 or SLC36A2
   Evidence: PMID 12748860 Closed in the default model.

1352. MAR05125
   proline [cytosol] + H+ [inner mitochondria] -> H+ [mitochondria] + proline [mitochondria]
   Evidence: PMID 11004451 Closed in the default model.

1353. MAR05126
   proline [mitochondria] + H+ [inner mitochondria] -> H+ [mitochondria] + proline [cytosol] Closed in the default model.

1354. Transport of L-Proline   via Proton Symport, Reversible, Lysosomal, EC 1.14.11.2
   H+ [lysosome] + proline [lysosome] <-> H+ [cytosol] + proline [cytosol]
   Genes: SLC36A1
   Evidence: PMID 11390972, 11959859

1355. Transport of L-Proline, Mitochondrial, EC 1.5.99.8
   proline [cytosol] -> proline [mitochondria] Closed in the default model.

1356. Glutamate Intake by System Asct-1 Transporter
   glutamate [extracellular] + Na+ [extracellular] + proline [cytosol] -> glutamate [cytosol] + Na+ [cytosol] + proline [extracellular]
   Genes: SLC1A4
   Evidence: PMID 14502423, 11824937

1357. MAR03864
   3-sulfinoalanine [mitochondria] + glutamate [cytosol] + H+ [inner mitochondria] -> 3-sulfinoalanine [cytosol] + glutamate [mitochondria] + H+ [mitochondria]
   Genes: SLC25A13 or SLC25A12 Closed in the default model.

1358. MAR03863
   3-sulfinoalanine [cytosol] + aspartate [mitochondria] -> 3-sulfinoalanine [mitochondria] + aspartate [cytosol]
   Genes: SLC25A13 or SLC25A12 Closed in the default model.

1359. MAR05122
   glutamate [cytosol] + H+ [cytosol] -> glutamate [mitochondria] + H+ [mitochondria]
   Genes: SLC25A22 or SLC25A18
   Evidence: PMID 14598172, 8132483 Closed in the default model.

1360. MAR08888
   glutamate [cytosol] -> glutamate [endoplasmic reticulum] Closed in the default model.

1361. Orotate-Glutamate Antiport, EC 3.1.1.31
   glutamate [cytosol] + orotate [extracellular] -> glutamate [extracellular] + orotate [cytosol]
   Genes: SLC22A7 Closed in the default model.

1362. Glutamate Transport by B0At3
   chloride [extracellular] + glutamate [extracellular] + Na+ [extracellular] -> chloride [cytosol] + glutamate [cytosol] + Na+ [cytosol]
   Genes: CLTRN and SLC6A18 Closed in the default model.

1363. MAR04875
   orotate [cytosol] <-> orotate [extracellular]
   Evidence: PMID 7419607

1364. Orotate Transporter
   H+ [extracellular] + orotate [extracellular] -> H+ [cytosol] + orotate [cytosol]
   Evidence: PMID 21749716 Closed in the default model.

1365. MAR08938
   2 Na+ [extracellular] + proline [extracellular] -> 2 Na+ [cytosol] + proline [cytosol]
   Genes: SLC6A7 Closed in the default model.

1366. MAR09617
   chloride [extracellular] + Na+ [extracellular] + proline [extracellular] -> chloride [cytosol] + Na+ [cytosol] + proline [cytosol]
   Genes: SLC6A7 Closed in the default model.

1367. Transport of L-Proline by the Apical Imino Amino Acid Transporters
   chloride [extracellular] + 2 Na+ [extracellular] + proline [extracellular] -> chloride [cytosol] + 2 Na+ [cytosol] + proline [cytosol]
   Genes: CLTRN and SLC6A20
   Evidence: PMID 19657969, 15632147, 18195088, 18400692 Closed in the default model.

1368. MAR05115
   phenylalanine [cytosol] + H+ [inner mitochondria] -> H+ [mitochondria] + phenylalanine [mitochondria]

1369. MAR05116
   phenylalanine [mitochondria] + H+ [inner mitochondria] -> H+ [mitochondria] + phenylalanine [cytosol] Closed in the default model.

1370. Transport of L-Kynurenine
   phenylalanine [cytosol] + kynurenine [extracellular] -> kynurenine [cytosol] + phenylalanine [extracellular]
   Genes: SLC7A8 Closed in the default model.

1371. MAR05107
   isoleucine [cytosol] + H+ [inner mitochondria] -> H+ [mitochondria] + isoleucine [mitochondria] Closed in the default model.

1372. Transport of Isoleucine, Mitochondrial, EC 1.1.1.42
   isoleucine [cytosol] -> isoleucine [mitochondria]
   Evidence: PMID 11004451 Closed in the default model.

1373. MAR08917
   lysine [extracellular] + Na+ [extracellular] -> lysine [cytosol] + Na+ [cytosol]
   Genes: SLC22A5 or SLC6A14 Closed in the default model.

1374. MAR09596
   chloride [extracellular] + lysine [extracellular] + 2 Na+ [extracellular] -> chloride [cytosol] + lysine [cytosol] + 2 Na+ [cytosol]
   Genes: SLC6A9 or SLC6A14 Closed in the default model.

1375. MAR06384
   H+ [cytosol] + histidine [extracellular] + Na+ [extracellular] -> H+ [extracellular] + histidine [cytosol] + Na+ [cytosol]
   Genes: SLC38A5 or SLC38A2 or SLC6A14
   Evidence: PMID 12845534 Closed in the default model.

1376. MAR09593
   chloride [extracellular] + histidine [extracellular] + 2 Na+ [extracellular] -> chloride [cytosol] + histidine [cytosol] + 2 Na+ [cytosol]
   Genes: SLC6A9 or SLC6A14 Closed in the default model.

1377. MAR04982
   sarcosine [cytosol] <-> sarcosine [extracellular]
   Evidence: PMID 11004451, 4684694, 5096515, 7388024

1378. MAR08731
   sarcosine [cytosol] -> sarcosine [mitochondria] Closed in the default model.

1379. MAR03850
   sarcosine [cytosol] -> sarcosine [peroxisome] Closed in the default model.

1380. Transport of L-Glutamine by Atb0 Transporter
   chloride [extracellular] + glutamine [extracellular] + 2 Na+ [extracellular] -> chloride [cytosol] + glutamine [cytosol] + 2 Na+ [cytosol]
   Genes: SLC6A14
   Evidence: PMID 18195088 Closed in the default model.

1381. Glutamine Transport by B0At3
   chloride [extracellular] + glutamine [extracellular] + Na+ [extracellular] -> chloride [cytosol] + glutamine [cytosol] + Na+ [cytosol]
   Genes: CLTRN and SLC6A18 Closed in the default model.

1382. Diffusion of Putriscine into the Endothelial Cells
   putrescine [extracellular] <-> putrescine [cytosol]
   Evidence: PMID 9505881, 11564949

1383. MAR04959
   putrescine [cytosol] -> putrescine [mitochondria]
   Evidence: PMID 1526979 Closed in the default model.

1384. Transport of Hydroxy-Proline
   alanine [extracellular] + Na+ [extracellular] + trans-4-hydroxy-L-proline [cytosol] -> alanine [cytosol] + Na+ [cytosol] + trans-4-hydroxy-L-proline [extracellular]
   Genes: SLC1A4
   Evidence: PMID 14502423, 17475673

1385. Transport of L-Oh-Proline by the Apical Imino Amino Acid Transporters in Kidney And Intestine
   chloride [extracellular] + 2 Na+ [extracellular] + trans-4-hydroxy-L-proline [extracellular] -> chloride [cytosol] + 2 Na+ [cytosol] + trans-4-hydroxy-L-proline [cytosol]
   Genes: CLTRN and SLC6A20
   Evidence: PMID 19657969, 15632147, 18195088, 18400692, 19184091

1386. Transport of Trans-4-Hydroxy-L-Proline
   trans-4-hydroxy-L-proline [extracellular] -> trans-4-hydroxy-L-proline [mitochondria] Closed in the default model.

1387. Alanine Transport by B0At3
   alanine [extracellular] + chloride [extracellular] + Na+ [extracellular] -> alanine [cytosol] + chloride [cytosol] + Na+ [cytosol]
   Genes: CLTRN and SLC6A18 Closed in the default model.

1388. MAR09601
   beta-alanine [extracellular] + chloride [extracellular] + 2 Na+ [extracellular] -> beta-alanine [cytosol] + chloride [cytosol] + 2 Na+ [cytosol]
   Genes: SLC6A6 or SLC6A9 or SLC6A14 Closed in the default model.

1389. MAR07736
   ATP [cytosol] + 3 beta-alanine [cytosol] + H2O [cytosol] -> ADP [cytosol] + 3 beta-alanine [extracellular] + H+ [cytosol] + Pi [cytosol]
   Genes: SLC32A1

1390. MAR04952
   beta-alanine [extracellular] -> beta-alanine [cytosol]
   Evidence: PMID 10721894, 11787643, 12269802, 12504794, 16955229, 17401668, 18599538, 3132542, 487087, 551321, 6418146, 7731061, 8010975, 8382624, 8654117, 8899554, 911815, 917262 Closed in the default model.

1391. MAR04953
   beta-alanine [cytosol] -> beta-alanine [mitochondria]
   Evidence: PMID 10721894, 11787643, 12269802, 12504794, 16955229, 17401668, 18599538, 3132542, 487087, 551321, 6418146, 7731061, 8010975, 8382624, 8654117, 8899554, 911815, 917262 Closed in the default model.

1392. B-Alanine Secretion via Secretory Vesicle (ATP Driven), EC 2.3.1.65
   ATP [cytosol] + beta-alanine [cytosol] + H2O [cytosol] -> ADP [cytosol] + beta-alanine [extracellular] + H+ [cytosol] + Pi [cytosol]
   Genes: SLC32A1
   Evidence: PMID 12750892, 15383652 Closed in the default model.

1393. MAR09602
   beta-alanine [extracellular] + 2 chloride [extracellular] + 3 Na+ [extracellular] -> beta-alanine [cytosol] + 2 chloride [cytosol] + 3 Na+ [cytosol]
   Genes: SLC6A12 Closed in the default model.

1394. Transport of Beta Alanine by Pat1 in Renal And Intestinal Cells
   beta-alanine [extracellular] + H+ [extracellular] -> beta-alanine [cytosol] + H+ [cytosol]
   Genes: SLC36A1
   Evidence: PMID 17123464, 18400692, 11390972, 15345686, 18195088 Closed in the default model.

1395. MAR09603
   betaine [extracellular] + 2 chloride [extracellular] + 3 Na+ [extracellular] -> betaine [cytosol] + 2 chloride [cytosol] + 3 Na+ [cytosol]
   Genes: SLC6A12 Closed in the default model.

1396. MAR09604
   4-aminobutyrate [extracellular] + 2 chloride [extracellular] + 3 Na+ [extracellular] -> 4-aminobutyrate [cytosol] + 2 chloride [cytosol] + 3 Na+ [cytosol]
   Genes: SLC6A12 Closed in the default model.

1397. MAR07738
   3 4-aminobutyrate [cytosol] + ATP [cytosol] + H2O [cytosol] -> 3 4-aminobutyrate [extracellular] + ADP [cytosol] + H+ [cytosol] + Pi [cytosol]
   Genes: SLC32A1

1398. MAR04691
   4-aminobutyrate [extracellular] + 2 Na+ [extracellular] -> 4-aminobutyrate [cytosol] + 2 Na+ [cytosol]
   Genes: SLC6A13 or SLC6A12 or SLC6A11 or SLC6A1 Closed in the default model.

1399. MAR04692
   4-aminobutyrate [cytosol] -> 4-aminobutyrate [mitochondria] Closed in the default model.

1400. GABA Secretion via Secretory Vesicle (ATP Driven)
   4-aminobutyrate [cytosol] + ATP [cytosol] + H2O [cytosol] -> 4-aminobutyrate [extracellular] + ADP [cytosol] + H+ [cytosol] + Pi [cytosol]
   Genes: SLC32A1
   Evidence: PMID 12750892, 15383652 Closed in the default model.

1401. MAR08354
   4-aminobutyrate [extracellular] + H+ [extracellular] -> 4-aminobutyrate [cytosol] + H+ [cytosol]
   Genes: SLC36A1 Closed in the default model.

1402. MAR09613
   4-aminobutyrate [extracellular] + chloride [extracellular] + 2 Na+ [extracellular] -> 4-aminobutyrate [cytosol] + chloride [cytosol] + 2 Na+ [cytosol]
   Genes: SLC6A13 or SLC6A11 or SLC6A1 Closed in the default model.

1403. GABA Transport by Bgt
   4-aminobutyrate [extracellular] + chloride [extracellular] + Na+ [extracellular] -> 4-aminobutyrate [cytosol] + chloride [cytosol] + Na+ [cytosol]
   Genes: SLC6A12 Closed in the default model.

1404. MAR09620
   chloride [extracellular] + choline [extracellular] + Na+ [extracellular] -> chloride [cytosol] + choline [cytosol] + Na+ [cytosol]
   Genes: SLC5A7 Closed in the default model.

1405. MAR04954
   choline [cytosol] <-> choline [extracellular]
   Genes: SLC44A1 or SLC22A2 or SLC44A2 or SLC44A5 or SLC44A3 or SLC22A1 or SLC22A5 or SLC44A4
   Evidence: PMID 16636297, 18632827, 8707261

1406. MAR07734
   choline [extracellular] + Na+ [extracellular] -> choline [cytosol] + Na+ [cytosol]
   Genes: SLC5A7 Closed in the default model.

1407. MAR08657
   choline [cytosol] -> choline [mitochondria] Closed in the default model.

1408. MAR08361
   choline [cytosol] -> choline [nucleus] Closed in the default model.

1409. MAR08524
   choline [cytosol] -> choline [Golgi apparatus] Closed in the default model.

1410. MAR08526
   choline [cytosol] -> choline [endoplasmic reticulum] Closed in the default model.

1411. Chloride Transport via Hydroxide Antiport (2:1), EC 2.7.3.2
   2 chloride [extracellular] + H2O [cytosol] -> 2 chloride [cytosol] + H2O [extracellular]
   Genes: SLC26A6
   Evidence: PMID 12759755 Closed in the default model.

1412. Neurotransmitter:Sodium Symporter (Nss) Tcdb:2.A.22.3.3, EC 2.3.1.86
   chloride [extracellular] + Na+ [extracellular] + taurine [extracellular] -> chloride [cytosol] + Na+ [cytosol] + taurine [cytosol]
   Genes: SLC6A6
   Evidence: PMID 12719981 Closed in the default model.

1413. MAR04986
   taurine [cytosol] -> taurine [peroxisome]
   Genes: SLC6A6 Closed in the default model.

1414. MAR05452
   Na+ [cytosol] + taurine [cytosol] -> Na+ [peroxisome] + taurine [peroxisome]
   Genes: SLC6A6 Closed in the default model.

1415. Secretion of Taurine
   taurine [cytosol] -> taurine [extracellular]
   Evidence: PMID 14992263

1416. MAR05451
   2 Na+ [extracellular] + taurine [extracellular] -> 2 Na+ [cytosol] + taurine [cytosol]
   Genes: SLC6A6 Closed in the default model.

1417. Transport of Taurine by Pat1
   H+ [extracellular] + taurine [extracellular] -> H+ [cytosol] + taurine [cytosol]
   Genes: SLC36A1
   Evidence: PMID 19074966, 18195088, 18400692, 15345686, 17123464, 11416204 Closed in the default model.

1418. Transport of Guanidinoacetic Acid
   chloride [extracellular] + 2 Na+ [extracellular] + guanidinoacetate [extracellular] -> chloride [cytosol] + guanidinoacetate [cytosol] + 2 Na+ [cytosol] Closed in the default model.

1419. Transport of Guanidinoacetic Acid
   guanidinoacetate [extracellular] <-> guanidinoacetate [cytosol]

1420. Transport of 3-Ureidopropionate
   chloride [extracellular] + 2 Na+ [extracellular] + 3-ureidopropionate [extracellular] -> 3-ureidopropionate [cytosol] + chloride [cytosol] + 2 Na+ [cytosol] Closed in the default model.

1421. MAR04865
   malate [cytosol] + Pi [mitochondria] -> malate [mitochondria] + Pi [cytosol]
   Genes: SLC25A10
   Evidence: PMID 14598172, 10585886, 4424886, 4441366, 5099217, 8329439 Closed in the default model.

1422. MAR04867
   malate [cytosol] + sulfate [mitochondria] -> malate [mitochondria] + sulfate [cytosol]
   Genes: SLC25A10
   Evidence: PMID 14598172, 10585886, 4424886, 4441366, 5099217, 8329439 Closed in the default model.

1423. MAR04868
   malate [cytosol] + sulfite [mitochondria] -> malate [mitochondria] + sulfite [cytosol]
   Genes: SLC25A10
   Evidence: PMID 14598172, 10585886, 4424886, 4441366, 5099217, 8329439 Closed in the default model.

1424. MAR03951
   Na+ [cytosol] + sulfite [cytosol] -> Na+ [extracellular] + sulfite [extracellular] Closed in the default model.

1425. Transport of Methylmalonate, Antiport with Sulphite
   methylmalonate [cytosol] + sulfite [extracellular] -> sulfite [cytosol] + methylmalonate [extracellular]
   Evidence: PMID 18213522 Closed in the default model.

1426. MAR04184, EC 1.8.2.1
   2 ferricytochrome C [mitochondria] + H2O [cytosol] + sulfite [cytosol] -> 2 ferrocytochrome C [mitochondria] + 2 H+ [cytosol] + sulfate [cytosol]
   Genes: SUOX
   Evidence: PMID 17459792 Closed in the default model.

1427. MAR06522
   malate [cytosol] + thiosulfate [mitochondria] -> malate [mitochondria] + thiosulfate [cytosol]
   Genes: SLC25A10 Closed in the default model.

1428. Transport of L-Malate
   malate [extracellular] <-> malate [cytosol]

1429. MAR04863
   succinate [cytosol] + sulfate [mitochondria] -> succinate [mitochondria] + sulfate [cytosol]
   Genes: SLC25A10
   Evidence: PMID 14598172, 10585886, 4424886, 4441366, 5099217, 8329439 Closed in the default model.

1430. MAR04864
   succinate [cytosol] + sulfite [mitochondria] -> succinate [mitochondria] + sulfite [cytosol]
   Genes: SLC25A10
   Evidence: PMID 14598172, 10585886, 4424886, 4441366, 5099217, 8329439 Closed in the default model.

1431. MAR06987
   succinate [cytosol] <-> succinate [peroxisome]

1432. Mitochondrial Carrier (Mc) Tcdb:2.A.29.7.2
   isocitrate [mitochondria] + succinate [cytosol] -> isocitrate [cytosol] + succinate [mitochondria]
   Genes: SLC25A1
   Evidence: PMID 14598172, 16919238, 17173541, 18406340, 8132483 Closed in the default model.

1433. Pyruvate Transport by Smct1
   Na+ [extracellular] + pyruvate [extracellular] -> Na+ [cytosol] + pyruvate [cytosol]
   Genes: SLC5A8 Closed in the default model.

1434. Acetoacetate Intracellular Transport Unknown Mechanism, EC 2.3.1.16
   acetoacetate [cytosol] -> acetoacetate [peroxisome] Closed in the default model.

1435. MAR05016
   (R)-3-hydroxybutanoate [cytosol] + H+ [cytosol] -> (R)-3-hydroxybutanoate [mitochondria] + H+ [mitochondria]
   Genes: SLC16A1
   Evidence: PMID 12739169, 18305372

1436. MAR05015
   (R)-3-hydroxybutanoate [mitochondria] + H+ [inner mitochondria] -> (R)-3-hydroxybutanoate [cytosol] + H+ [mitochondria]

1437. Transport of L-2-Aminoadipate
   L-2-aminoadipate [extracellular] <-> L-2-aminoadipate [cytosol]

1438. MAR05442
   ATP [cytosol] + GSH [cytosol] + H2O [cytosol] -> ADP [cytosol] + GSH [extracellular] + H+ [cytosol] + Pi [cytosol]
   Genes: ABCC5 Closed in the default model.

1439. MAR06231
   GSH [cytosol] + HCO3- [cytosol] + prostaglandin D2 [extracellular] -> GSH [extracellular] + HCO3- [extracellular] + prostaglandin D2 [cytosol]
   Genes: SLCO2A1
   Evidence: PMID 11076394, 11076396, 14579113 Closed in the default model.

1440. MAR06236
   GSH [cytosol] + HCO3- [cytosol] + prostaglandin F2alpha [extracellular] -> GSH [extracellular] + HCO3- [extracellular] + prostaglandin F2alpha [cytosol]
   Genes: SLCO2A1
   Evidence: PMID 11076394, 11076396, 14579113 Closed in the default model.

1441. MAR04940
   GSH [cytosol] + Pi [mitochondria] -> GSH [mitochondria] + Pi [cytosol]
   Genes: SLC25A10
   Evidence: PMID 15845418, 16600197, 9639574 Closed in the default model.

1442. MAR09014
   GSH [cytosol] -> GSH [peroxisome]

1443. MAR01035
   GSH [cytosol] <-> GSH [endoplasmic reticulum]

1444. Utilized Transport, EC 1.8.1.9
   GSH [cytosol] -> GSH [extracellular]
   Evidence: PMID 15845416 Closed in the default model.

1445. MAR08660
   cholate [extracellular] + 2 Na+ [extracellular] -> cholate [cytosol] + 2 Na+ [cytosol]
   Genes: SLC10A1 or SLC10A2 Closed in the default model.

1446. MAR01666, EC 6.2.1.7
   cholate [mitochondria] -> cholate [cytosol]
   Genes: SLC27A5 or SLC27A2
   Evidence: PMID 12543708

1447. MAR01679
   5beta-cholestane-3alpha,7alpha-diol [cytosol] -> 5beta-cholestane-3alpha,7alpha-diol [mitochondria]
   Evidence: PMID 12543708 Closed in the default model.

1448. MAR01694, EC 2.3.1.176, 2.3.1.16
   3alpha,7alpha-dihydroxy-5beta-cholestanate [cytosol] <-> 3alpha,7alpha-dihydroxy-5beta-cholestanate [mitochondria]
   Genes: ACAA1 or HADHB or MYO5B or ACAA2
   Evidence: PMID 12543708

1449. Lipid, Flip-Flop Intracellular Transport, EC 4.1.1.34
   3alpha,7alpha-dihydroxy-5beta-cholestanate [mitochondria] <-> 3alpha,7alpha-dihydroxy-5beta-cholestanate [peroxisome]
   Evidence: PMID 12840657

1450. MAR01695
   3alpha,7alpha-dihydroxy-5beta-cholestanate [cytosol] -> 3alpha,7alpha-dihydroxy-5beta-cholestanate [endoplasmic reticulum]
   Evidence: PMID 12543708 Closed in the default model.

1451. MAR01696
   3alpha,7alpha-dihydroxy-5beta-cholestanate [cytosol] + ATP [cytosol] + H2O [cytosol] -> 3alpha,7alpha-dihydroxy-5beta-cholestanate [peroxisome] + ADP [cytosol] + H+ [cytosol] + Pi [cytosol]
   Genes: ABCD3
   Evidence: PMID 17173541

1452. MAR01701
   25(R)DHCA-CoA [cytosol] <-> 25(R)DHCA-CoA [peroxisome]
   Evidence: PMID 12543708

1453. MAR01702
   25(R)DHCA-CoA [endoplasmic reticulum] + 2 ATP [endoplasmic reticulum] + 2 H2O [endoplasmic reticulum] -> 25(R)DHCA-CoA [peroxisome] + 2 ADP [endoplasmic reticulum] + 2 H+ [endoplasmic reticulum] + 2 Pi [endoplasmic reticulum]
   Evidence: PMID 12543708, 17034878 Closed in the default model.

1454. MAR01717
   chenodeoxycholoyl-CoA [cytosol] <-> chenodeoxycholoyl-CoA [peroxisome]
   Evidence: PMID 10884298, 6469982

1455. MAR01725
   chenodeoxycholoyl-CoA [cytosol] -> chenodeoxycholoyl-CoA [endoplasmic reticulum]
   Evidence: PMID 10884298, 6469982 Closed in the default model.

1456. MAR01744
   5beta-cholestan-3alpha,7alpha,12alpha,24(S)-tetrol [cytosol] -> 5beta-cholestan-3alpha,7alpha,12alpha,24(S)-tetrol [mitochondria]
   Evidence: PMID 12543708 Closed in the default model.

1457. MAR01745
   5beta-cholestan-3alpha,7alpha,24(S)-triol [cytosol] -> 5beta-cholestan-3alpha,7alpha,24(S)-triol [mitochondria]
   Evidence: PMID 12543708 Closed in the default model.

1458. MAR01752
   tetraHCA [mitochondria] -> tetraHCA [cytosol]
   Evidence: PMID 12543708 Closed in the default model.

1459. MAR01753
   3,7,24THCA [mitochondria] -> 3,7,24THCA [cytosol]
   Evidence: PMID 12543708 Closed in the default model.

1460. MAR01758
   25(R)TetraHCA-CoA [cytosol] -> 25(R)TetraHCA-CoA [peroxisome]
   Evidence: PMID 12543708 Closed in the default model.

1461. MAR01759
   3,7,24THCA-CoA [cytosol] -> 3,7,24THCA-CoA [peroxisome]
   Evidence: PMID 12543708 Closed in the default model.

1462. MAR01764
   27-hydroxycholesterol [cytosol] -> 27-hydroxycholesterol [mitochondria] Closed in the default model.

1463. MAR01772
   5beta-cholestane-3alpha,7alpha,12alpha,26-tetrol [cytosol] -> 5beta-cholestane-3alpha,7alpha,12alpha,26-tetrol [mitochondria]
   Evidence: PMID 12543708 Closed in the default model.

1464. MAR01774
   5beta-cholestane-3alpha,7alpha,26-triol [cytosol] -> 5beta-cholestane-3alpha,7alpha,26-triol [mitochondria]
   Evidence: PMID 12543708 Closed in the default model.

1465. MAR01854
   chenodiol [cytosol] -> chenodiol [endoplasmic reticulum]
   Evidence: PMID 15975683 Closed in the default model.

1466. MAR01857
   2 ATP [peroxisome] + 2 H2O [peroxisome] + taurocholate [peroxisome] -> 2 ADP [peroxisome] + 2 H+ [peroxisome] + 2 Pi [peroxisome] + taurocholate [extracellular]
   Evidence: PMID 12663868, 14716480, 15209530, 15297262, 1599411, 17416343, 9068608 Closed in the default model.

1467. MAR01855
   Na+ [extracellular] + taurocholate [extracellular] -> Na+ [cytosol] + taurocholate [cytosol]
   Genes: SLC10A1
   Evidence: PMID 6469982 Closed in the default model.

1468. Bile Acid Intracellular Transport, EC 6.2.1.5
   taurocholate [extracellular] -> taurocholate [cytosol] Closed in the default model.

1469. Bile Acid Transport by ABCa8
   ATP [cytosol] + H2O [cytosol] + taurocholate [extracellular] -> ADP [cytosol] + H+ [cytosol] + Pi [cytosol] + taurocholate [cytosol]
   Genes: ABCA8 Closed in the default model.

1470. MAR01861
   2 ATP [peroxisome] + 2 H2O [peroxisome] + taurochenodeoxycholate [peroxisome] -> 2 ADP [peroxisome] + 2 H+ [peroxisome] + 2 Pi [peroxisome] + taurochenodeoxycholate [extracellular]
   Evidence: PMID 15297262, 17416343 Closed in the default model.

1471. Bile Acid Intracellular Transport, EC 4.2.1.17
   taurochenodeoxycholate [extracellular] -> taurochenodeoxycholate [cytosol] Closed in the default model.

1472. MAR04271, EC 1.6.1.1, 1.6.1.2
   NADH [mitochondria] + NADP+ [mitochondria] + H+ [inner mitochondria] -> H+ [mitochondria] + NAD+ [mitochondria] + NADPH [mitochondria]
   Genes: NNT
   Evidence: PMID 10216162, 12223207

1473. MAR00004
   1-acylglycerol-chylomicron pool [extracellular] -> 1-acylglycerol-chylomicron pool [cytosol] Closed in the default model.

1474. MAR00015
   NEFA blood pool in -> 0.0048 (10Z)-heptadecenoic acid + 0.0016 (11Z,14Z)-eicosadienoic acid + 0.0016 (11Z,14Z,17Z)-eicosatrienoic acid + 0.0001 (13Z)-eicosenoic acid + 0.0001 (13Z)-octadecenoic acid + 0.0001 (13Z,16Z)-docosadienoic acid + 0.0001 (4Z,7Z,10Z,13Z,16Z)-DPA + 0.0001 (6Z,9Z)-octadecadienoic acid + 0.0001 (6Z,9Z,12Z,15Z,18Z)-TPA + 0.0001 (6Z,9Z,12Z,15Z,18Z,21Z)-THA + 0.0001 (7Z)-octadecenoic acid + 0.0001 (7Z)-tetradecenoic acid + 0.0001 (9E)-tetradecenoic acid + 0.0001 (9Z,12Z,15Z,18Z)-TTA + 0.0001 (9Z,12Z,15Z,18Z,21Z)-TPA + 0.0001 10,13,16,19-docosatetraenoic acid + 0.0001 10,13,16-docosatriynoic acid + 0.0001 12,15,18,21-tetracosatetraenoic acid + 0.0001 13,16,19-docosatrienoic acid + 0.0001 7-palmitoleic acid + 0.0001 8,11-eicosadienoic acid + 0.0001 9-eicosenoic acid + 0.0001 9-heptadecylenic acid + 0.0017 adrenic acid + 0.0137 arachidonate + 0.0007 behenic acid + 0.0005 cerotic acid + 0.0001 cis-cetoleic acid + 0.0002 cis-erucic acid + 0.0001 cis-gondoic acid + 0.0001 cis-vaccenic acid + 0.0046 DHA + 0.0025 dihomo-gamma-linolenate + 0.0019 DPA + 0.0011 eicosanoate + 0.0001 elaidate + 0.002 EPA + 0.0048 gamma-linolenate + 0.0001 henicosanoic acid + 0.0034 lauric acid + 0.0012 lignocerate + 0.071 linoleate + 0.0005 linolenate + 0.0056 margaric acid + 0.0005 mead acid + 0.0283 myristic acid + 0.0003 nervonic acid + 0.0001 nonadecylic acid + 0.3746 oleate + 0.0001 omega-3-arachidonic acid + 0.2949 palmitate + 0.0686 palmitolate + 0.003 pentadecylic acid + 0.0001 physeteric acid + 0.1031 stearate + 0.0001 stearidonic acid + 0.0002 tricosanoic acid + 0.0001 tridecylic acid + 0.0001 ximenic acid  (extracellular) Closed in the default model.

1475. MAR00240
   (10Z)-heptadecenoic acid [extracellular] -> (10Z)-heptadecenoic acid [cytosol]
   Genes: SLC27A6 or FABP3 or SLC27A1 or CD36 or SLC27A3 or FABP2 or FABP1 or FABP7 or FABP5 or SLC27A4 or FABP6 or FABP4 or FABP12 or FABP9

1476. MAR00243
   (10Z)-heptadecenoic acid [cytosol] + ATP [cytosol] + H2O [cytosol] -> (10Z)-heptadecenoic acid [extracellular] + ADP [cytosol] + H+ [cytosol] + Pi [cytosol]
   Genes: ABCA1 Closed in the default model.

1477. MAR00428
   (11Z,14Z)-eicosadienoic acid [extracellular] -> (11Z,14Z)-eicosadienoic acid [cytosol]
   Genes: SLC27A6 or FABP3 or SLC27A1 or CD36 or SLC27A3 or FABP2 or FABP1 or FABP7 or FABP5 or SLC27A4 or FABP6 or FABP4 or FABP12 or FABP9

1478. MAR00431
   (11Z,14Z)-eicosadienoic acid [cytosol] + ATP [cytosol] + H2O [cytosol] -> (11Z,14Z)-eicosadienoic acid [extracellular] + ADP [cytosol] + H+ [cytosol] + Pi [cytosol]
   Genes: ABCA1 Closed in the default model.

1479. MAR00380
   (11Z,14Z,17Z)-eicosatrienoic acid [extracellular] -> (11Z,14Z,17Z)-eicosatrienoic acid [cytosol]
   Genes: SLC27A6 or FABP3 or SLC27A1 or CD36 or SLC27A3 or FABP2 or FABP1 or FABP7 or FABP5 or SLC27A4 or FABP6 or FABP4 or FABP12 or FABP9

1480. MAR00383
   (11Z,14Z,17Z)-eicosatrienoic acid [cytosol] + ATP [cytosol] + H2O [cytosol] -> (11Z,14Z,17Z)-eicosatrienoic acid [extracellular] + ADP [cytosol] + H+ [cytosol] + Pi [cytosol]
   Genes: ABCA1 Closed in the default model.

1481. MAR00288
   (13Z)-eicosenoic acid [extracellular] -> (13Z)-eicosenoic acid [cytosol]
   Genes: SLC27A6 or FABP3 or SLC27A1 or CD36 or SLC27A3 or FABP2 or FABP1 or FABP7 or FABP5 or SLC27A4 or FABP6 or FABP4 or FABP12 or FABP9

1482. MAR00291
   (13Z)-eicosenoic acid [cytosol] + ATP [cytosol] + H2O [cytosol] -> (13Z)-eicosenoic acid [extracellular] + ADP [cytosol] + H+ [cytosol] + Pi [cytosol]
   Genes: ABCA1 Closed in the default model.

1483. MAR00254
   (13Z)-octadecenoic acid [extracellular] -> (13Z)-octadecenoic acid [cytosol]
   Genes: SLC27A6 or FABP3 or SLC27A1 or CD36 or SLC27A3 or FABP2 or FABP1 or FABP7 or FABP5 or SLC27A4 or FABP6 or FABP4 or FABP12 or FABP9 Closed in the default model.

1484. MAR00257
   (13Z)-octadecenoic acid [cytosol] + ATP [cytosol] + H2O [cytosol] -> (13Z)-octadecenoic acid [extracellular] + ADP [cytosol] + H+ [cytosol] + Pi [cytosol]
   Genes: ABCA1 Closed in the default model.

1485. MAR00432
   (13Z,16Z)-docosadienoic acid [extracellular] -> (13Z,16Z)-docosadienoic acid [cytosol]
   Genes: SLC27A6 or FABP3 or SLC27A1 or CD36 or SLC27A3 or FABP2 or FABP1 or FABP7 or FABP5 or SLC27A4 or FABP6 or FABP4 or FABP12 or FABP9 Closed in the default model.

1486. MAR00435
   (13Z,16Z)-docosadienoic acid [cytosol] + ATP [cytosol] + H2O [cytosol] -> (13Z,16Z)-docosadienoic acid [extracellular] + ADP [cytosol] + H+ [cytosol] + Pi [cytosol]
   Genes: ABCA1

1487. MAR00424
   (4Z,7Z,10Z,13Z,16Z)-DPA [extracellular] -> (4Z,7Z,10Z,13Z,16Z)-DPA [cytosol]
   Genes: SLC27A6 or FABP3 or SLC27A1 or CD36 or SLC27A3 or FABP2 or FABP1 or FABP7 or FABP5 or SLC27A4 or FABP6 or FABP4 or FABP12 or FABP9 Closed in the default model.

1488. MAR00427
   (4Z,7Z,10Z,13Z,16Z)-DPA [cytosol] + ATP [cytosol] + H2O [cytosol] -> (4Z,7Z,10Z,13Z,16Z)-DPA [extracellular] + ADP [cytosol] + H+ [cytosol] + Pi [cytosol]
   Genes: ABCA1 Closed in the default model.

1489. MAR00274
   (6Z,9Z)-octadecadienoic acid [extracellular] -> (6Z,9Z)-octadecadienoic acid [cytosol]
   Genes: SLC27A6 or FABP3 or SLC27A1 or CD36 or SLC27A3 or FABP2 or FABP1 or FABP7 or FABP5 or SLC27A4 or FABP6 or FABP4 or FABP12 or FABP9 Closed in the default model.

1490. MAR00277
   (6Z,9Z)-octadecadienoic acid [cytosol] + ATP [cytosol] + H2O [cytosol] -> (6Z,9Z)-octadecadienoic acid [extracellular] + ADP [cytosol] + H+ [cytosol] + Pi [cytosol]
   Genes: ABCA1 Closed in the default model.

1491. MAR00420
   (6Z,9Z,12Z,15Z,18Z)-TPA [extracellular] -> (6Z,9Z,12Z,15Z,18Z)-TPA [cytosol]
   Genes: SLC27A6 or FABP3 or SLC27A1 or CD36 or SLC27A3 or FABP2 or FABP1 or FABP7 or FABP5 or SLC27A4 or FABP6 or FABP4 or FABP12 or FABP9

1492. MAR00423
   (6Z,9Z,12Z,15Z,18Z)-TPA [cytosol] + ATP [cytosol] + H2O [cytosol] -> (6Z,9Z,12Z,15Z,18Z)-TPA [extracellular] + ADP [cytosol] + H+ [cytosol] + Pi [cytosol]
   Genes: ABCA1 Closed in the default model.

1493. MAR00372
   (6Z,9Z,12Z,15Z,18Z,21Z)-THA [extracellular] -> (6Z,9Z,12Z,15Z,18Z,21Z)-THA [cytosol]
   Genes: SLC27A6 or FABP3 or SLC27A1 or CD36 or SLC27A3 or FABP2 or FABP1 or FABP7 or FABP5 or SLC27A4 or FABP6 or FABP4 or FABP12 or FABP9

1494. MAR00375
   (6Z,9Z,12Z,15Z,18Z,21Z)-THA [cytosol] + ATP [cytosol] + H2O [cytosol] -> (6Z,9Z,12Z,15Z,18Z,21Z)-THA [extracellular] + ADP [cytosol] + H+ [cytosol] + Pi [cytosol]
   Genes: ABCA1 Closed in the default model.

1495. MAR00270
   (7Z)-octadecenoic acid [extracellular] -> (7Z)-octadecenoic acid [cytosol]
   Genes: SLC27A6 or FABP3 or SLC27A1 or CD36 or SLC27A3 or FABP2 or FABP1 or FABP7 or FABP5 or SLC27A4 or FABP6 or FABP4 or FABP12 or FABP9 Closed in the default model.

1496. MAR00273
   (7Z)-octadecenoic acid [cytosol] + ATP [cytosol] + H2O [cytosol] -> (7Z)-octadecenoic acid [extracellular] + ADP [cytosol] + H+ [cytosol] + Pi [cytosol]
   Genes: ABCA1 Closed in the default model.

1497. MAR00203
   (7Z)-tetradecenoic acid [extracellular] -> (7Z)-tetradecenoic acid [cytosol]
   Genes: SLC27A6 or FABP3 or SLC27A1 or CD36 or SLC27A3 or FABP2 or FABP1 or FABP7 or FABP5 or SLC27A4 or FABP6 or FABP4 or FABP12 or FABP9 Closed in the default model.

1498. MAR00207
   (7Z)-tetradecenoic acid [cytosol] + ATP [cytosol] + H2O [cytosol] -> (7Z)-tetradecenoic acid [extracellular] + ADP [cytosol] + H+ [cytosol] + Pi [cytosol]
   Genes: ABCA1 Closed in the default model.